# Biosynthesis of cofactors - Neisseria lactamica
KEGG pathway nla01240
Organism: Neisseria lactamica (Prokaryotes > Bacteria > Betaproteobacteria > Neisseria)
Derived from the reference map by orthology, which does not show that the pathway is active here.
Class: Pathway map

## Heme biosynthesis, plants and bacteria, glutamate => heme (module M00121, complete in this genome)
Step 1: L-Glutamate => L-Glutamyl-tRNA(Glu). tRNA(Glu) + L-Glutamate + ATP <=> L-Glutamyl-tRNA(Glu) + Diphosphate + AMP (R05578, EC 6.1.1.17). Catalysed by glutamyl-tRNA synthetase: gltX (NLA_20550).
Step 2: L-Glutamyl-tRNA(Glu) => (S)-4-Amino-5-oxopentanoate. L-Glutamyl-tRNA(Glu) + NADPH + H+ <=> (S)-4-Amino-5-oxopentanoate + tRNA(Glu) + NADP+ (R04109, EC 1.2.1.70). Catalysed by glutamyl-tRNA reductase: hemA (NLA_16580).
Step 3: (S)-4-Amino-5-oxopentanoate => 5-Aminolevulinate. 5-Aminolevulinate <=> (S)-4-Amino-5-oxopentanoate (R02272, EC 5.4.3.8). Catalysed by glutamate-1-semialdehyde 2,1-aminomutase: hemL (NLA_18090).
Step 4: 5-Aminolevulinate => Porphobilinogen. 2 5-Aminolevulinate <=> Porphobilinogen + 2 H2O (R00036, EC 4.2.1.24). Catalysed by porphobilinogen synthase: hemB (NLA_14280).
Step 5: Porphobilinogen => Hydroxymethylbilane. 4 Porphobilinogen + H2O <=> Hydroxymethylbilane + 4 Ammonia (R00084, EC 2.5.1.61). Catalysed by hydroxymethylbilane synthase: hemC (NLA_17010).
Step 6: Hydroxymethylbilane => Uroporphyrinogen III. Hydroxymethylbilane <=> Uroporphyrinogen III + H2O (R03165, EC 4.2.1.75). Catalysed by uroporphyrinogen-III synthase: NLA_14530.
Step 7: Uroporphyrinogen III => Coproporphyrinogen III. Uroporphyrinogen III <=> Coproporphyrinogen III + 4 CO2 (R03197, EC 4.1.1.37). Catalysed by uroporphyrinogen decarboxylase: hemE (NLA_14490).
Step 8: Coproporphyrinogen III => Protoporphyrinogen IX. Coproporphyrinogen III + 2 S-Adenosyl-L-methionine <=> Protoporphyrinogen IX + 2 CO2 + 2 L-Methionine + 2 5'-Deoxyadenosine (R06895, EC 1.3.98.3). Catalysed by oxygen-independent coproporphyrinogen III oxidase: hemN (NLA_4350).
Step 9: Protoporphyrinogen IX => Protoporphyrin. Protoporphyrinogen IX + 3 Acceptor <=> Protoporphyrin + 3 Reduced acceptor (R12605, EC 1.3.99.-). Catalysed by protoporphyrinogen IX oxidase: NLA_3680.
Step 10: Protoporphyrin => Heme. Protoporphyrin + Fe2+ <=> Heme + 2 H+ (R00310, EC 4.98.1.1). Catalysed by protoporphyrin/coproporphyrin ferrochelatase: hemH (NLA_15160).

## Pimeloyl-ACP biosynthesis, BioC-BioH pathway, malonyl-ACP => pimeloyl-ACP (module M00572, complete in this genome)
Step 1: Malonyl-[acyl-carrier protein] => Malonyl-[acp] methyl ester. S-Adenosyl-L-methionine + Malonyl-[acyl-carrier protein] <=> S-Adenosyl-L-homocysteine + Malonyl-[acp] methyl ester (R09543, EC 2.1.1.197). Catalysed by malonyl-CoA O-methyltransferase: NLA_19930.
Step 2: Malonyl-[acp] methyl ester => 3-Ketoglutaryl-[acp] methyl ester. Malonyl-[acp] methyl ester + Malonyl-[acyl-carrier protein] <=> 3-Ketoglutaryl-[acp] methyl ester + CO2 + Acyl-carrier protein (R10115, EC 2.3.1.179, 2.3.1.41). Catalysed by 3-oxoacyl-[acyl-carrier-protein] synthase I: fabF2 (NLA_5690); 3-oxoacyl-[acyl-carrier-protein] synthase II: fabF (NLA_1840), fabF2 (NLA_5780).
Step 3: 3-Ketoglutaryl-[acp] methyl ester => 3-Hydroxyglutaryl-[acp] methyl ester. 3-Ketoglutaryl-[acp] methyl ester + NADPH + H+ <=> 3-Hydroxyglutaryl-[acp] methyl ester + NADP+ (R10116, EC 1.1.1.100). Catalysed by 3-oxoacyl-[acyl-carrier protein] reductase: fabG (NLA_18670), fabG-1 (NLA_5790).
Step 4: 3-Hydroxyglutaryl-[acp] methyl ester => Enoylglutaryl-[acp] methyl ester. 3-Hydroxyglutaryl-[acp] methyl ester <=> Enoylglutaryl-[acp] methyl ester + H2O (R10117, EC 4.2.1.59). Catalysed by 3-hydroxyacyl-[acyl-carrier-protein] dehydratase: fabZ (NLA_1270).
Step 5: Enoylglutaryl-[acp] methyl ester => Glutaryl-[acp] methyl ester. Enoylglutaryl-[acp] methyl ester + NADPH + H+ <=> Glutaryl-[acp] methyl ester + NADP+ (R10118, EC 1.3.1.10). Catalysed by enoyl-[acyl-carrier protein] reductase I: fabI (NLA_3930).
Step 6: Glutaryl-[acp] methyl ester => 3-Ketopimeloyl-[acp] methyl ester. Glutaryl-[acp] methyl ester + Malonyl-[acyl-carrier protein] <=> 3-Ketopimeloyl-[acp] methyl ester + CO2 + Acyl-carrier protein (R10119, EC 2.3.1.179, 2.3.1.41). Catalysed by 3-oxoacyl-[acyl-carrier-protein] synthase I: fabF2; 3-oxoacyl-[acyl-carrier-protein] synthase II: fabF, fabF2.
Step 7: 3-Ketopimeloyl-[acp] methyl ester => 3-Hydroxypimeloyl-[acp] methyl ester. 3-Ketopimeloyl-[acp] methyl ester + NADPH + H+ <=> 3-Hydroxypimeloyl-[acp] methyl ester + NADP+ (R10120, EC 1.1.1.100). Catalysed by 3-oxoacyl-[acyl-carrier protein] reductase: fabG, fabG-1.
Step 8: 3-Hydroxypimeloyl-[acp] methyl ester => Enoylpimeloyl-[acp] methyl ester. 3-Hydroxypimeloyl-[acp] methyl ester <=> Enoylpimeloyl-[acp] methyl ester + H2O (R10121, EC 4.2.1.59). Catalysed by 3-hydroxyacyl-[acyl-carrier-protein] dehydratase: fabZ.
Step 9: Enoylpimeloyl-[acp] methyl ester => Pimeloyl-[acyl-carrier protein] methyl ester. Enoylpimeloyl-[acp] methyl ester + NADPH + H+ <=> Pimeloyl-[acyl-carrier protein] methyl ester + NADP+ (R10122, EC 1.3.1.10). Catalysed by enoyl-[acyl-carrier protein] reductase I: fabI.
Step 10: Pimeloyl-[acyl-carrier protein] methyl ester => Pimeloyl-[acyl-carrier protein]. Pimeloyl-[acyl-carrier protein] methyl ester + H2O <=> Pimeloyl-[acyl-carrier protein] + Methanol (R09725, EC 3.1.1.85). Catalysed by pimeloyl-[acyl-carrier protein] methyl ester esterase: NLA_19940.

## Siroheme biosynthesis, glutamyl-tRNA => siroheme (module M00846, complete in this genome)
Step 1: L-Glutamyl-tRNA(Glu) => (S)-4-Amino-5-oxopentanoate. Reaction R04109 (hemA), as in step 2 of module M00121.
Step 2: (S)-4-Amino-5-oxopentanoate => 5-Aminolevulinate. Reaction R02272 (hemL), as in step 3 of module M00121.
Step 3: 5-Aminolevulinate => Porphobilinogen. Reaction R00036 (hemB), as in step 4 of module M00121.
Step 4: Porphobilinogen => Hydroxymethylbilane. Reaction R00084 (hemC), as in step 5 of module M00121.
Step 5: Hydroxymethylbilane => Uroporphyrinogen III. Reaction R03165 (NLA_14530), as in step 6 of module M00121.
Step 6: Uroporphyrinogen III => Precorrin 2. 2 S-Adenosyl-L-methionine + Uroporphyrinogen III <=> 2 S-Adenosyl-L-homocysteine + Precorrin 2 (R03194, EC 2.1.1.107). Catalysed by uroporphyrin-III C-methyltransferase / precorrin-2 dehydrogenase / sirohydrochlorin ferrochelatase: cysG (NLA_9930); uroporphyrin-III C-methyltransferase: NLA_14520.
Step 7: Precorrin 2 => Sirohydrochlorin. Precorrin 2 + NAD+ <=> Sirohydrochlorin + NADH + H+ (R03947, EC 1.3.1.76). Catalysed by uroporphyrin-III C-methyltransferase / precorrin-2 dehydrogenase / sirohydrochlorin ferrochelatase: cysG.
Step 8: Sirohydrochlorin => Siroheme. Siroheme + 2 H+ <=> Fe2+ + Sirohydrochlorin (R02864, EC 4.99.1.4). Catalysed by uroporphyrin-III C-methyltransferase / precorrin-2 dehydrogenase / sirohydrochlorin ferrochelatase: cysG.

## Tetrahydrofolate biosynthesis, GTP => THF (module M00126, complete in this genome)
Step 1: GTP => Formamidopyrimidine nucleoside triphosphate. GTP + H2O <=> Formamidopyrimidine nucleoside triphosphate (R00428, EC 3.5.4.16). Catalysed by GTP cyclohydrolase IB: NLA_14260.
Step 2: Formamidopyrimidine nucleoside triphosphate => 2,5-Diaminopyrimidine nucleoside triphosphate. Formamidopyrimidine nucleoside triphosphate + H2O <=> 2,5-Diaminopyrimidine nucleoside triphosphate + Formate (R05046, EC 3.5.4.16). Catalysed by GTP cyclohydrolase IB: NLA_14260.
Step 3: 2,5-Diaminopyrimidine nucleoside triphosphate <=> 2,5-Diamino-6-(5'-triphosphoryl-3',4'-trihydroxy-2'-oxopentyl)-amino-4-oxopyrimidine (R05048, EC 3.5.4.16). Catalysed by GTP cyclohydrolase IB: NLA_14260.
Step 4: 2,5-Diamino-6-(5'-triphosphoryl-3',4'-trihydroxy-2'-oxopentyl)-amino-4-oxopyrimidine => 7,8-Dihydroneopterin 3'-triphosphate. 7,8-Dihydroneopterin 3'-triphosphate + H2O <=> 2,5-Diamino-6-(5'-triphosphoryl-3',4'-trihydroxy-2'-oxopentyl)-amino-4-oxopyrimidine (R04639, EC 3.5.4.16). Catalysed by GTP cyclohydrolase IB: NLA_14260.
Step 5: 7,8-Dihydroneopterin 3'-triphosphate => Dihydroneopterin phosphate. 7,8-Dihydroneopterin 3'-triphosphate + H2O <=> Dihydroneopterin phosphate + Diphosphate (R04638, EC 3.6.1.67). Catalysed by dihydroneopterin triphosphate diphosphatase: ntpA (NLA_15900).
Step 6: Dihydroneopterin phosphate => 7,8-Dihydroneopterin. Reaction R04621. No gene is listed for this step.
Step 7: 7,8-Dihydroneopterin => 6-(Hydroxymethyl)-7,8-dihydropterin. 7,8-Dihydroneopterin <=> Glycolaldehyde + 6-(Hydroxymethyl)-7,8-dihydropterin (R03504, EC 4.1.2.25). Catalysed by 7,8-dihydroneopterin aldolase/epimerase/oxygenase: folB (NLA_9480).
Step 8: 6-(Hydroxymethyl)-7,8-dihydropterin => 6-Hydroxymethyl-7,8-dihydropterin diphosphate. ATP + 6-(Hydroxymethyl)-7,8-dihydropterin <=> AMP + 6-Hydroxymethyl-7,8-dihydropterin diphosphate (R03503, EC 2.7.6.3). Catalysed by 2-amino-4-hydroxy-6-hydroxymethyldihydropteridine diphosphokinase: folK (NLA_14870).
Step 9: From the product of step 7: 6-(Hydroxymethyl)-7,8-dihydropterin => Dihydropteroate. 6-(Hydroxymethyl)-7,8-dihydropterin + 4-Aminobenzoate <=> Dihydropteroate + H2O (R03066, EC 2.5.1.15). Catalysed by dihydropteroate synthase: dhpS (NLA_5900).
Step 10: From the product of step 8: 6-Hydroxymethyl-7,8-dihydropterin diphosphate => Dihydropteroate. 6-Hydroxymethyl-7,8-dihydropterin diphosphate + 4-Aminobenzoate <=> Diphosphate + Dihydropteroate (R03067, EC 2.5.1.15). Catalysed by dihydropteroate synthase: dhpS.
Step 11: Dihydropteroate => Dihydrofolate. ATP + Dihydropteroate + L-Glutamate <=> ADP + Orthophosphate + Dihydrofolate (R02237, EC 6.3.2.12, 6.3.2.17). Catalysed by dihydrofolate synthase / folylpolyglutamate synthase: folC (NLA_15420).
Step 12: Dihydrofolate <=> Tetrahydrofolate. Tetrahydrofolate + NAD+ <=> Dihydrofolate + NADH + H+ (R00936, EC 1.5.1.3). Catalysed by dihydrofolate reductase: folA (NLA_3660). Alternatively: Tetrahydrofolate + NADP+ <=> Dihydrofolate + NADPH + H+ (R00939, EC 1.5.1.3). Catalysed by dihydrofolate reductase: folA.

## De novo pyrimidine biosynthesis, glutamine (+ PRPP) => UMP (module M00051, complete in this genome)
Step 1: L-Glutamine => Carbamoyl phosphate. 2 ATP + L-Glutamine + HCO3- + H2O <=> 2 ADP + Orthophosphate + L-Glutamate + Carbamoyl phosphate (R00575, EC 6.3.5.5). Catalysed by carbamoyl-phosphate synthase large subunit: carB (NLA_17990); carbamoyl-phosphate synthase small subunit: carA (NLA_17950).
Step 2: Carbamoyl phosphate => N-Carbamoyl-L-aspartate. Carbamoyl phosphate + L-Aspartate <=> Orthophosphate + N-Carbamoyl-L-aspartate (R01397, EC 2.1.3.2). Catalysed by aspartate carbamoyltransferase catalytic subunit: pyrB (NLA_0460); aspartate carbamoyltransferase regulatory subunit: pyrI (NLA_0470).
Step 3: N-Carbamoyl-L-aspartate => (S)-Dihydroorotate. (S)-Dihydroorotate + H2O <=> N-Carbamoyl-L-aspartate (R01993, EC 3.5.2.3). Catalysed by dihydroorotase: pyrC (NLA_15590).
Step 4: (S)-Dihydroorotate => Orotate. (S)-Dihydroorotate + Quinone <=> Orotate + Hydroquinone (R01868, EC 1.3.5.2). Catalysed by dihydroorotate dehydrogenase: pyrD (NLA_1860).
Step 5: Orotate + 5-Phospho-alpha-D-ribose 1-diphosphate => Orotidine 5'-phosphate. Orotidine 5'-phosphate + Diphosphate <=> Orotate + 5-Phospho-alpha-D-ribose 1-diphosphate (R01870, EC 2.4.2.10). Catalysed by orotate phosphoribosyltransferase: pyrE (NLA_18190).
Step 6: Orotidine 5'-phosphate => UMP. Orotidine 5'-phosphate <=> UMP + CO2 (R00965, EC 4.1.1.23). Catalysed by orotidine-5'-phosphate decarboxylase: pyrF (NLA_14130).

## Pyrimidine ribonucleotide biosynthesis, UMP => UDP/UTP,CDP/CTP (module M00052, complete in this genome)
Step 1: UMP <=> UDP. ATP + UMP <=> ADP + UDP (R00158, EC 2.7.4.22). Catalysed by uridylate kinase: pyrH (NLA_2210).
Step 2: UDP <=> UTP. ATP + UDP <=> ADP + UTP (R00156, EC 2.7.4.6). Catalysed by nucleoside-diphosphate kinase: ndk (NLA_11420).
Step 3: UTP => CTP. ATP + UTP + Ammonia <=> ADP + Orthophosphate + CTP (R00571, EC 6.3.4.2). Catalysed by CTP synthase: pyrG (NLA_7300). Alternatively: ATP + UTP + L-Glutamine + H2O <=> ADP + Orthophosphate + CTP + L-Glutamate (R00573, EC 6.3.4.2). Catalysed by CTP synthase: pyrG.
Step 4: CTP <=> CDP. ATP + CDP <=> ADP + CTP (R00570, EC 2.7.4.6). Catalysed by nucleoside-diphosphate kinase: ndk.

## NAD biosynthesis, aspartate => quinolinate => NAD (module M00115, complete in this genome)
Step 1: L-Aspartate => Iminoaspartate. L-Aspartate + Oxygen <=> Iminoaspartate + Hydrogen peroxide (R00481, EC 1.4.3.16). Catalysed by L-aspartate oxidase: nadB (NLA_4450).
Step 2: Iminoaspartate => Quinolinate. Quinolinate + 2 H2O + Orthophosphate <=> Iminoaspartate + Glycerone phosphate (R04292, EC 2.5.1.72). Catalysed by quinolinate synthase: nadA (NLA_4460).
Step 3: Quinolinate => Nicotinate D-ribonucleotide. Nicotinate D-ribonucleotide + Diphosphate + CO2 <=> Quinolinate + 5-Phospho-alpha-D-ribose 1-diphosphate (R03348, EC 2.4.2.19). Catalysed by nicotinate-nucleotide pyrophosphorylase (carboxylating): nadC (NLA_4480).
Step 4: Nicotinate D-ribonucleotide => Deamino-NAD+. ATP + Nicotinate D-ribonucleotide <=> Diphosphate + Deamino-NAD+ (R03005, EC 2.7.7.18). Catalysed by nicotinate-nucleotide adenylyltransferase: nadD (NLA_3530).
Step 5: Deamino-NAD+ => NAD+. ATP + Deamino-NAD+ + Ammonia <=> AMP + Diphosphate + NAD+ (R00189, EC 6.3.1.5). Catalysed by NAD+ synthase: nadE (NLA_12060).

## Coenzyme A biosynthesis, pantothenate => CoA (module M00120, complete in this genome)
Step 1: Pantothenate => D-4'-Phosphopantothenate. ATP + Pantothenate <=> ADP + D-4'-Phosphopantothenate (R03018, EC 2.7.1.33). Catalysed by biotin---[acetyl-CoA-carboxylase] ligase / type III pantothenate kinase: birA (NLA_2470).
Step 2: D-4'-Phosphopantothenate => (R)-4'-Phosphopantothenoyl-L-cysteine. CTP + D-4'-Phosphopantothenate + L-Cysteine <=> CMP + Diphosphate + (R)-4'-Phosphopantothenoyl-L-cysteine (R04231, EC 6.3.2.5). Catalysed by phosphopantothenoylcysteine decarboxylase / phosphopantothenate---cysteine ligase: NLA_6260.
Step 3: (R)-4'-Phosphopantothenoyl-L-cysteine => Pantetheine 4'-phosphate. (R)-4'-Phosphopantothenoyl-L-cysteine <=> Pantetheine 4'-phosphate + CO2 (R03269, EC 4.1.1.36). Catalysed by phosphopantothenoylcysteine decarboxylase / phosphopantothenate---cysteine ligase: NLA_6260.
Step 4: Pantetheine 4'-phosphate => Dephospho-CoA. ATP + Pantetheine 4'-phosphate <=> Diphosphate + Dephospho-CoA (R03035, EC 2.7.7.3). Catalysed by pantetheine-phosphate adenylyltransferase: kdtB (NLA_3580).
Step 5: Dephospho-CoA => CoA. ATP + Dephospho-CoA <=> ADP + CoA (R00130, EC 2.7.1.24). Catalysed by dephospho-CoA kinase: coaE (NLA_3880).

## Adenine ribonucleotide biosynthesis, IMP => ADP,ATP (module M00049, complete in this genome)
Step 1: IMP => N6-(1,2-Dicarboxyethyl)-AMP. GTP + IMP + L-Aspartate <=> GDP + Orthophosphate + N6-(1,2-Dicarboxyethyl)-AMP (R01135, EC 6.3.4.4). Catalysed by adenylosuccinate synthase: purA (NLA_14160).
Step 2: N6-(1,2-Dicarboxyethyl)-AMP => AMP. N6-(1,2-Dicarboxyethyl)-AMP <=> Fumarate + AMP (R01083, EC 4.3.2.2). Catalysed by adenylosuccinate lyase: purB (NLA_19790).
Step 3: AMP => ADP. ATP + AMP <=> 2 ADP (R00127, EC 2.7.4.3). Catalysed by adenylate kinase: adk (NLA_14140).
Step 4: ADP => ATP. ATP + NDP <=> ADP + Nucleoside triphosphate (R00331, EC 2.7.4.6). Catalysed by nucleoside-diphosphate kinase: ndk.

## C1-unit interconversion, prokaryotes (module M00140, complete in this genome)
Step 1: Tetrahydrofolate => 5,10-Methylenetetrahydrofolate. 5,10-Methylenetetrahydrofolate + Glycine + H2O <=> Tetrahydrofolate + L-Serine (R00945, EC 2.1.2.1). Catalysed by glycine hydroxymethyltransferase: glyA (NLA_9410).
Step 2: 5,10-Methylenetetrahydrofolate <=> 5,10-Methenyltetrahydrofolate. 5,10-Methylenetetrahydrofolate + NADP+ <=> 5,10-Methenyltetrahydrofolate + NADPH (R01220, EC 1.5.1.5). Catalysed by methylenetetrahydrofolate dehydrogenase (NADP+) / methenyltetrahydrofolate cyclohydrolase: folD (NLA_2450).
Step 3: 5,10-Methenyltetrahydrofolate <=> 10-Formyltetrahydrofolate. 5,10-Methenyltetrahydrofolate + H2O <=> 10-Formyltetrahydrofolate + H+ (R01655, EC 3.5.4.9). Catalysed by methylenetetrahydrofolate dehydrogenase (NADP+) / methenyltetrahydrofolate cyclohydrolase: folD.
Step 4: 10-Formyltetrahydrofolate => Tetrahydrofolate. Tetrahydrofolate + Formate + ATP <=> ADP + Orthophosphate + 10-Formyltetrahydrofolate (R00943, EC 6.3.4.3). Catalysed by formate--tetrahydrofolate ligase: fhs (NLA_17860).

## Lipoic acid biosynthesis, plants and bacteria, octanoyl-ACP => dihydrolipoyl-E2/H (module M00881, complete in this genome)
Step 1: Octanoyl-[acp] => [Lipoyl-carrier protein E2]-N6-octanoyl-L-lysine. Octanoyl-[acp] + Lipoyl-carrier protein E2 <=> [Lipoyl-carrier protein E2]-N6-octanoyl-L-lysine + Acyl-carrier protein (R12427, EC 2.3.1.181). Catalysed by lipoyl(octanoyl) transferase: lipB (NLA_10200).
Step 2: [Lipoyl-carrier protein E2]-N6-octanoyl-L-lysine => Enzyme N6-(dihydrolipoyl)lysine. [Lipoyl-carrier protein E2]-N6-octanoyl-L-lysine + [Fe-S] cluster scaffold protein carrying a [4Fe-4S]2+ cluster + 2 S-Adenosyl-L-methionine + 2 Reduced [2Fe-2S] ferredoxin + 8 H+ <=> Enzyme N6-(dihydrolipoyl)lysine + [Fe-S] cluster scaffold protein + 2 Hydrogen sulfide + 4 Fe2+ + 2 L-Methionine + 2 5'-Deoxyadenosine + 2 Oxidized [2Fe-2S] ferredoxin (R12423, EC 2.8.1.8). Catalysed by lipoyl synthase: lipA (NLA_10190).
Step 3: From the substrate of step 1: Octanoyl-[acp] => [Glycine cleavage system H]-N6-octanoyl-L-lysine. Octanoyl-[acp] + Glycine cleavage system H <=> [Glycine cleavage system H]-N6-octanoyl-L-lysine + Acyl-carrier protein (R12428, EC 2.3.1.181). Catalysed by lipoyl(octanoyl) transferase: lipB.
Step 4: [Glycine cleavage system H]-N6-octanoyl-L-lysine => Dihydrolipoylprotein. [Glycine cleavage system H]-N6-octanoyl-L-lysine + [Fe-S] cluster scaffold protein carrying a [4Fe-4S]2+ cluster + 2 S-Adenosyl-L-methionine + 2 Reduced [2Fe-2S] ferredoxin + 8 H+ <=> Dihydrolipoylprotein + [Fe-S] cluster scaffold protein + 2 Hydrogen sulfide + 4 Fe2+ + 2 L-Methionine + 2 5'-Deoxyadenosine + 2 Oxidized [2Fe-2S] ferredoxin (R12424, EC 2.8.1.8). Catalysed by lipoyl synthase: lipA.

## Glutathione biosynthesis, glutamate => glutathione (module M00118, complete in this genome)
Step 1: L-Glutamate => gamma-L-Glutamyl-L-cysteine. ATP + L-Glutamate + L-Cysteine <=> ADP + Orthophosphate + gamma-L-Glutamyl-L-cysteine (R00894, EC 6.3.2.2). Catalysed by glutamate---cysteine ligase: gshA (NLA_10800).
Step 2: gamma-L-Glutamyl-L-cysteine => Glutathione. ATP + gamma-L-Glutamyl-L-cysteine + Glycine <=> ADP + Orthophosphate + Glutathione (R00497, EC 6.3.2.3). Catalysed by glutathione synthase: gshB (NLA_7240).

## Riboflavin biosynthesis, plants and bacteria, GTP => riboflavin/FMN/FAD (module M00125, partly present)
Step 1: GTP => 2,5-Diamino-6-(5-phospho-D-ribosylamino)pyrimidin-4(3H)-one. GTP + 4 H2O <=> Formate + 2,5-Diamino-6-(5-phospho-D-ribosylamino)pyrimidin-4(3H)-one + 2 Orthophosphate (R00425, EC 3.5.4.25). Catalysed by GTP cyclohydrolase II: ribA (NLA_10600); 3,4-dihydroxy 2-butanone 4-phosphate synthase / GTP cyclohydrolase II: ribB (NLA_10630).
Step 2: 2,5-Diamino-6-(5-phospho-D-ribosylamino)pyrimidin-4(3H)-one => 5-Amino-6-(5'-phosphoribosylamino)uracil. 2,5-Diamino-6-(5-phospho-D-ribosylamino)pyrimidin-4(3H)-one + H2O <=> 5-Amino-6-(5'-phosphoribosylamino)uracil + Ammonia (R03459, EC 3.5.4.26). Catalysed by diaminohydroxyphosphoribosylaminopyrimidine deaminase / 5-amino-6-(5-phosphoribosylamino)uracil reductase: ribD (NLA_17530).
Step 3: 5-Amino-6-(5'-phosphoribosylamino)uracil => 5-Amino-6-(5'-phospho-D-ribitylamino)uracil. 5-Amino-6-(5'-phospho-D-ribitylamino)uracil + NADP+ <=> 5-Amino-6-(5'-phosphoribosylamino)uracil + NADPH + H+ (R03458, EC 1.1.1.193). Catalysed by diaminohydroxyphosphoribosylaminopyrimidine deaminase / 5-amino-6-(5-phosphoribosylamino)uracil reductase: ribD.
Step 4: 5-Amino-6-(5'-phospho-D-ribitylamino)uracil => 5-Amino-6-(1-D-ribitylamino)uracil. Reaction R07280. No gene is listed for this step.
Step 5: New starting compound: D-Ribulose 5-phosphate => L-3,4-Dihydroxybutan-2-one 4-phosphate. D-Ribulose 5-phosphate <=> L-3,4-Dihydroxybutan-2-one 4-phosphate + Formate (R07281, EC 4.1.99.12). Catalysed by 3,4-dihydroxy 2-butanone 4-phosphate synthase / GTP cyclohydrolase II: ribB.
Step 6: 5-Amino-6-(1-D-ribitylamino)uracil + L-3,4-Dihydroxybutan-2-one 4-phosphate => 6,7-Dimethyl-8-(D-ribityl)lumazine. 5-Amino-6-(1-D-ribitylamino)uracil + L-3,4-Dihydroxybutan-2-one 4-phosphate <=> 6,7-Dimethyl-8-(D-ribityl)lumazine + 2 H2O + Orthophosphate (R04457, EC 2.5.1.78). Catalysed by 6,7-dimethyl-8-ribityllumazine synthase: ribE (NLA_15560).
Step 7: 6,7-Dimethyl-8-(D-ribityl)lumazine => Riboflavin. 2 6,7-Dimethyl-8-(D-ribityl)lumazine <=> Riboflavin + 5-Amino-6-(1-D-ribitylamino)uracil (R00066, EC 2.5.1.9). Catalysed by riboflavin synthase: ribC (NLA_10530).
Step 8: Riboflavin => FMN. ATP + Riboflavin <=> ADP + FMN (R00549, EC 2.7.1.26). Catalysed by riboflavin kinase / FMN adenylyltransferase: ribF (NLA_17770).
Step 9: FMN => FAD. ATP + FMN <=> Diphosphate + FAD (R00161, EC 2.7.7.2). Catalysed by riboflavin kinase / FMN adenylyltransferase: ribF.

## Ubiquinone biosynthesis, prokaryotes, chorismate (+ polyprenyl-PP) => ubiquinol (module M00117, partly present)
Step 1: Chorismate <=> 4-Hydroxybenzoate. 4-Hydroxybenzoate + Pyruvate <=> Chorismate (R01302, EC 4.1.3.40). Catalysed by chorismate lyase: NLA_15000.
Step 2: 4-Hydroxybenzoate + all-trans-Polyprenyl diphosphate => 4-Hydroxy-3-polyprenylbenzoate. all-trans-Polyprenyl diphosphate + 4-Hydroxybenzoate <=> 4-Hydroxy-3-polyprenylbenzoate + Diphosphate (R05000, EC 2.5.1.39). Catalysed by 4-hydroxybenzoate polyprenyltransferase: ubiA (NLA_14990).
Step 3: 4-Hydroxy-3-polyprenylbenzoate => 2-Polyprenylphenol. 2-Polyprenylphenol + CO2 <=> 4-Hydroxy-3-polyprenylbenzoate (R04985, EC 4.1.1.98). Catalysed by 4-hydroxy-3-polyprenylbenzoate decarboxylase: NLA_5880; flavin prenyltransferase: NLA_18870.
Step 4: 2-Polyprenylphenol => 2-Polyprenyl-6-hydroxyphenol. Reaction R08768. No gene is listed for this step.
Step 5: 2-Polyprenyl-6-hydroxyphenol => 2-Polyprenyl-6-methoxyphenol. 2-Polyprenyl-6-hydroxyphenol + S-Adenosyl-L-methionine <=> 2-Polyprenyl-6-methoxyphenol + S-Adenosyl-L-homocysteine (R08769, EC 2.1.1.222). Catalysed by 2-polyprenyl-6-hydroxyphenyl methylase / 3-demethylubiquinone-9 3-methyltransferase: ubiG (NLA_3490).
Step 6: 2-Polyprenyl-6-methoxyphenol => 2-Methoxy-6-all-trans-polyprenyl-1,4-benzoquinol. Reaction R12658. No gene is listed for this step.
Step 7: 2-Methoxy-6-all-trans-polyprenyl-1,4-benzoquinol => 5-Methoxy-2-methyl-3-(all-trans-polyprenyl)benzene-1,4-diol. S-Adenosyl-L-methionine + 2-Methoxy-6-all-trans-polyprenyl-1,4-benzoquinol <=> S-Adenosyl-L-homocysteine + 5-Methoxy-2-methyl-3-(all-trans-polyprenyl)benzene-1,4-diol (R09737, EC 2.1.1.201). Catalysed by demethylmenaquinone methyltransferase / 2-methoxy-6-polyprenyl-1,4-benzoquinol methylase: ubiE (NLA_14900).
Step 8: 5-Methoxy-2-methyl-3-(all-trans-polyprenyl)benzene-1,4-diol => 3-Demethylubiquinol. Reaction R12067. No gene is listed for this step.
Step 9: 3-Demethylubiquinol => Ubiquinol. S-Adenosyl-L-methionine + 3-Demethylubiquinol <=> S-Adenosyl-L-homocysteine + Ubiquinol (R12657, EC 2.1.1.64). Catalysed by 2-polyprenyl-6-hydroxyphenyl methylase / 3-demethylubiquinone-9 3-methyltransferase: ubiG.

## Thiamine biosynthesis, prokaryotes, AIR (+ DXP/glycine) => TMP/TPP (module M00895, partly present)
Step 1: Sulfur-carrier protein => Adenylyl-[sulfur-carrier protein]. Reaction R07459. No gene is listed for this step.
Step 2: Adenylyl-[sulfur-carrier protein] => Thiocarboxy-[sulfur-carrier protein]. Reaction R07461. No gene is listed for this step.
Step 3: New starting compound: Glycine => Iminoglycine. Glycine + Oxygen <=> Iminoglycine + Hydrogen peroxide (R07463, EC 1.4.3.19). Catalysed by glycine oxidase: NLA_2520.
Step 4: 1-Deoxy-D-xylulose 5-phosphate + Iminoglycine + Thiocarboxy-[sulfur-carrier protein] => 2-[(2R,5Z)-2-Carboxy-4-methylthiazol-5(2H)-ylidene]ethyl phosphate. 1-Deoxy-D-xylulose 5-phosphate + Iminoglycine + Thiocarboxy-[sulfur-carrier protein] <=> 2-[(2R,5Z)-2-Carboxy-4-methylthiazol-5(2H)-ylidene]ethyl phosphate + Sulfur-carrier protein + 2 H2O (R10247, EC 2.8.1.10). Catalysed by thiazole synthase: thiG (NLA_2490).
Step 5: 2-[(2R,5Z)-2-Carboxy-4-methylthiazol-5(2H)-ylidene]ethyl phosphate => 2-(2-Carboxy-4-methylthiazol-5-yl)ethyl phosphate. Reaction R09977. No gene is listed for this step.
Step 6: New starting compound: Aminoimidazole ribotide => 4-Amino-2-methyl-5-(phosphooxymethyl)pyrimidine. Aminoimidazole ribotide + S-Adenosyl-L-methionine <=> 4-Amino-2-methyl-5-(phosphooxymethyl)pyrimidine + 5'-Deoxyadenosine + L-Methionine + Formate + CO (R03472, EC 4.1.99.17). Catalysed by phosphomethylpyrimidine synthase: thiC (NLA_3430).
Step 7: 4-Amino-2-methyl-5-(phosphooxymethyl)pyrimidine => 4-Amino-5-hydroxymethyl-2-methylpyrimidine diphosphate. ATP + 4-Amino-2-methyl-5-(phosphooxymethyl)pyrimidine <=> ADP + 4-Amino-5-hydroxymethyl-2-methylpyrimidine diphosphate (R04509, EC 2.7.4.7). Catalysed by hydroxymethylpyrimidine/phosphomethylpyrimidine kinase: thiD (NLA_6550).
Step 8: 4-Amino-5-hydroxymethyl-2-methylpyrimidine diphosphate + 2-(2-Carboxy-4-methylthiazol-5-yl)ethyl phosphate => Thiamin monophosphate. 4-Amino-5-hydroxymethyl-2-methylpyrimidine diphosphate + 2-(2-Carboxy-4-methylthiazol-5-yl)ethyl phosphate <=> Thiamin monophosphate + Diphosphate + CO2 (R10712, EC 2.5.1.3). Catalysed by thiamine-phosphate pyrophosphorylase: thiE (NLA_2510).
Step 9: Thiamin monophosphate => Thiamin diphosphate. ATP + Thiamin monophosphate <=> ADP + Thiamin diphosphate (R00617, EC 2.7.4.16). Catalysed by thiamine-monophosphate kinase: thiL (NLA_4390).

## Pyridoxal phosphate biosynthesis, erythrose-4P => pyridoxal-P (module M00124, partly present)
Step 1: D-Erythrose 4-phosphate <=> 4-Phospho-D-erythronate. Reaction R01825. No gene is listed for this step.
Step 2: 4-Phospho-D-erythronate <=> 2-Oxo-3-hydroxy-4-phosphobutanoate. Reaction R04210. No gene is listed for this step.
Step 3: 2-Oxo-3-hydroxy-4-phosphobutanoate <=> O-Phospho-4-hydroxy-L-threonine. O-Phospho-4-hydroxy-L-threonine + 2-Oxoglutarate <=> 2-Oxo-3-hydroxy-4-phosphobutanoate + L-Glutamate (R05085, EC 2.6.1.52). Catalysed by phosphoserine aminotransferase: serC (NLA_6450).
Step 4: O-Phospho-4-hydroxy-L-threonine => 2-Amino-3-oxo-4-phosphonooxybutyrate. O-Phospho-4-hydroxy-L-threonine + NAD+ <=> 2-Amino-3-oxo-4-phosphonooxybutyrate + NADH + H+ (R05681, EC 1.1.1.262). Catalysed by 4-hydroxythreonine-4-phosphate dehydrogenase: pdxA (NLA_1550).
Step 5: 2-Amino-3-oxo-4-phosphonooxybutyrate => 3-Amino-2-oxopropyl phosphate. 2-Amino-3-oxo-4-phosphonooxybutyrate <=> 3-Amino-2-oxopropyl phosphate + CO2 (R07406, EC 1.1.1.262). Catalysed by 4-hydroxythreonine-4-phosphate dehydrogenase: pdxA.
Step 6: 3-Amino-2-oxopropyl phosphate => Pyridoxine phosphate. 3-Amino-2-oxopropyl phosphate + 1-Deoxy-D-xylulose 5-phosphate <=> Pyridoxine phosphate + Orthophosphate + 2 H2O (R05838, EC 2.6.99.2). Catalysed by pyridoxine 5-phosphate synthase: pdxJ (NLA_4900).
Step 7: Pyridoxine phosphate => Pyridoxal phosphate. Pyridoxine phosphate + Oxygen <=> Hydrogen peroxide + Pyridoxal phosphate (R00278, EC 1.4.3.5). Catalysed by pyridoxamine 5'-phosphate oxidase: pdxH (NLA_11920).

## Pantothenate biosynthesis, valine/L-aspartate => pantothenate (module M00119, partly present)
Step 1: L-Valine <=> 3-Methyl-2-oxobutanoic acid. L-Valine + 2-Oxoglutarate <=> 3-Methyl-2-oxobutanoic acid + L-Glutamate (R01214, EC 2.6.1.42). Catalysed by branched-chain amino acid aminotransferase: ilvE (NLA_3940).
Step 2: 3-Methyl-2-oxobutanoic acid => 2-Dehydropantoate. 5,10-Methylenetetrahydrofolate + 3-Methyl-2-oxobutanoic acid + H2O <=> Tetrahydrofolate + 2-Dehydropantoate (R01226, EC 2.1.2.11). Catalysed by 3-methyl-2-oxobutanoate hydroxymethyltransferase: panB (NLA_13710).
Step 3: 2-Dehydropantoate => (R)-Pantoate. Reaction R02472. No gene is listed for this step.
Step 4: New starting compound: L-Aspartate => beta-Alanine. L-Aspartate <=> beta-Alanine + CO2 (R00489, EC 4.1.1.11). Catalysed by aspartate 1-decarboxylase: panD (NLA_11190).
Step 5: (R)-Pantoate + beta-Alanine => Pantothenate. ATP + (R)-Pantoate + beta-Alanine <=> AMP + Diphosphate + Pantothenate (R02473, EC 6.3.2.1). Catalysed by pantoate--beta-alanine ligase: panC (NLA_13700).

## Biotin biosynthesis, pimeloyl-ACP/CoA => biotin (module M00123, partly present)
Step 1: Pimeloyl-[acyl-carrier protein] => 8-Amino-7-oxononanoate. Reaction R10124. No gene is listed for this step.
Step 2: New starting compound: Pimeloyl-CoA => 8-Amino-7-oxononanoate. Reaction R03210. No gene is listed for this step.
Step 3: 8-Amino-7-oxononanoate => 7,8-Diaminononanoate. S-Adenosyl-L-methionine + 8-Amino-7-oxononanoate <=> S-Adenosyl-4-methylthio-2-oxobutanoate + 7,8-Diaminononanoate (R03231, EC 2.6.1.62). Catalysed by adenosylmethionine---8-amino-7-oxononanoate aminotransferase: bioA (NLA_15020).
Step 4: 7,8-Diaminononanoate => Dethiobiotin. ATP + 7,8-Diaminononanoate + CO2 <=> ADP + Orthophosphate + Dethiobiotin (R03182, EC 6.3.3.3). Catalysed by dethiobiotin synthetase: bioD (NLA_15010).
Step 5: Dethiobiotin => Biotin. Dethiobiotin + Sulfur donor + 2 S-Adenosyl-L-methionine + 2 e- + 2 H+ <=> Biotin + 2 L-Methionine + 2 5'-Deoxyadenosine (R01078, EC 2.8.1.6). Catalysed by biotin synthase: bioB (NLA_9830).

## Further reactions
* Demethylmenaquinol => Menaquinol. Demethylmenaquinol + S-Adenosyl-L-methionine <=> Menaquinol + S-Adenosyl-L-homocysteine (R09736, EC 2.1.1.163). Catalysed by demethylmenaquinone methyltransferase / 2-methoxy-6-polyprenyl-1,4-benzoquinol methylase: ubiE.
* Coproporphyrin III => Fe-coproporphyrin III. Fe-coproporphyrin III + 2 H+ <=> Coproporphyrin III + Fe2+ (R11329, EC 4.99.1.9). Catalysed by protoporphyrin/coproporphyrin ferrochelatase: hemH.
* D-Glucose 1-phosphate => UDP-glucose. UTP + D-Glucose 1-phosphate <=> Diphosphate + UDP-glucose (R00289, EC 2.7.7.9). Catalysed by UTP--glucose-1-phosphate uridylyltransferase: galU (NLA_15940).
* 8-Amino-7-(carboxyamino)nonanoate => Dethiobiotin. 8-Amino-7-(carboxyamino)nonanoate + ATP <=> Dethiobiotin + ADP + Orthophosphate (R12934, EC 6.3.3.3). Catalysed by dethiobiotin synthetase: bioD.
* Chorismate => 4-Amino-4-deoxychorismate. Chorismate + L-Glutamine <=> 4-Amino-4-deoxychorismate + L-Glutamate (R01716, EC 2.6.1.85). Catalysed by para-aminobenzoate synthetase / 4-amino-4-deoxychorismate lyase: NLA_19130.
* 4-Amino-4-deoxychorismate => 4-Aminobenzoate. 4-Amino-4-deoxychorismate <=> 4-Aminobenzoate + Pyruvate (R05553, EC 4.1.3.38). Catalysed by para-aminobenzoate synthetase / 4-amino-4-deoxychorismate lyase: NLA_19130.
* GTP => 7,8-Dihydroneopterin 3'-triphosphate. GTP + H2O <=> 7,8-Dihydroneopterin 3'-triphosphate + Formate (R00424, EC 3.5.4.16). Catalysed by GTP cyclohydrolase IB: NLA_14260.
* 7,8-Dihydroneopterin 3'-triphosphate => 6-Pyruvoyltetrahydropterin. 7,8-Dihydroneopterin 3'-triphosphate <=> 6-Pyruvoyltetrahydropterin + Triphosphate (R04286, EC 4.2.3.12). Catalysed by 6-pyruvoyltetrahydropterin/6-carboxytetrahydropterin synthase: NLA_17130.
* 4-Methyl-5-(2-phosphooxyethyl)thiazole + 4-Amino-5-hydroxymethyl-2-methylpyrimidine diphosphate => Thiamin monophosphate. 4-Amino-5-hydroxymethyl-2-methylpyrimidine diphosphate + 4-Methyl-5-(2-phosphooxyethyl)thiazole <=> Diphosphate + Thiamin monophosphate (R03223, EC 2.5.1.3). Catalysed by thiamine-phosphate pyrophosphorylase: thiE.
* NAD+ => NADP+. ATP + NAD+ <=> ADP + NADP+ (R00104, EC 2.7.1.23). Catalysed by NAD+ kinase: ppnK (NLA_14230).
* Dihydrofolate <=> Folate. Dihydrofolate + NAD+ <=> Folate + NADH + H+ (R02235, EC 1.5.1.3). Catalysed by dihydrofolate reductase: folA.
* Folate => Tetrahydrofolate. Tetrahydrofolate + 2 NAD+ <=> Folate + 2 NADH + 2 H+ (R00937, EC 1.5.1.3). Catalysed by dihydrofolate reductase: folA.
* Tetrahydrofolate <=> THF-L-glutamate. ATP + Tetrahydrofolate + L-Glutamate <=> ADP + Orthophosphate + THF-L-glutamate (R00942, EC 6.3.2.17). Catalysed by dihydrofolate synthase / folylpolyglutamate synthase: folC.
* Folate => Tetrahydrofolate. Tetrahydrofolate + 2 NADP+ <=> Folate + 2 NADPH + 2 H+ (R00940, EC 1.5.1.3). Catalysed by dihydrofolate reductase: folA.
* Dihydrofolate <=> Folate. Dihydrofolate + NADP+ <=> Folate + NADPH + H+ (R02236, EC 1.5.1.3). Catalysed by dihydrofolate reductase: folA.
* 4-Amino-5-hydroxymethyl-2-methylpyrimidine => 4-Amino-2-methyl-5-(phosphooxymethyl)pyrimidine. ATP + 4-Amino-5-hydroxymethyl-2-methylpyrimidine <=> ADP + 4-Amino-2-methyl-5-(phosphooxymethyl)pyrimidine (R03471, EC 2.7.1.49). Catalysed by hydroxymethylpyrimidine/phosphomethylpyrimidine kinase: thiD.
* Enzyme N6-(dihydrolipoyl)lysine <=> Enzyme N6-(lipoyl)lysine. Enzyme N6-(dihydrolipoyl)lysine + NAD+ <=> Enzyme N6-(lipoyl)lysine + NADH + H+ (R07618, EC 1.8.1.4). Catalysed by dihydrolipoyl dehydrogenase: lpdA (NLA_11770), lpdA3 (NLA_13040), lpdA2 (NLA_13130).
* L-Methionine => S-Adenosyl-L-methionine. Orthophosphate + Diphosphate + S-Adenosyl-L-methionine <=> ATP + L-Methionine + H2O (R00177, EC 2.5.1.6). Catalysed by S-adenosylmethionine synthetase: metK (NLA_17360).
* Nicotinamide => Nicotinate. Nicotinamide + H2O <=> Nicotinate + Ammonia (R01268, EC 3.5.1.19). Catalysed by nicotinamidase/pyrazinamidase: pncA (NLA_20490).
* Nicotinate => Nicotinate D-ribonucleotide. Nicotinate D-ribonucleotide + Diphosphate + ADP + Orthophosphate <=> Nicotinate + 5-Phospho-alpha-D-ribose 1-diphosphate + ATP + H2O + H+ (R01724, EC 6.3.4.21). Catalysed by nicotinate phosphoribosyltransferase: pncB (NLA_7740).
* L-Cysteine => [Enzyme]-S-sulfanylcysteine. [Enzyme]-cysteine + L-Cysteine <=> [Enzyme]-S-sulfanylcysteine + L-Alanine (R07460, EC 2.8.1.7). Catalysed by cysteine desulfurase: NLA_12250.
* 7,8-Dihydrobiopterin => Tetrahydrobiopterin. Tetrahydrobiopterin + NADP+ <=> 7,8-Dihydrobiopterin + NADPH + H+ (R11765, EC 1.5.1.3). Catalysed by dihydrofolate reductase: folA.
* THF-polyglutamate <=> THF-polyglutamate. ATP + THF-polyglutamate(n) + L-Glutamate <=> ADP + Orthophosphate + THF-polyglutamate(n+1) (R04241, EC 6.3.2.17). Catalysed by dihydrofolate synthase / folylpolyglutamate synthase: folC.

## Modules complete in this genome
* Tetrahydrofolate biosynthesis, GTP => THF (M00126)
* Adenine ribonucleotide biosynthesis, IMP => ADP,ATP (M00049)
* De novo pyrimidine biosynthesis, glutamine (+ PRPP) => UMP (M00051)
* Pyrimidine ribonucleotide biosynthesis, UMP => UDP/UTP,CDP/CTP (M00052)
* C1-unit interconversion, prokaryotes (M00140)
* NAD biosynthesis, aspartate => quinolinate => NAD (M00115)
* Glutathione biosynthesis, glutamate => glutathione (M00118)
* Coenzyme A biosynthesis, pantothenate => CoA (M00120)
* Heme biosynthesis, plants and bacteria, glutamate => heme (M00121)
* Pimeloyl-ACP biosynthesis, BioC-BioH pathway, malonyl-ACP => pimeloyl-ACP (M00572)
* Siroheme biosynthesis, glutamyl-tRNA => siroheme (M00846)
* Lipoic acid biosynthesis, plants and bacteria, octanoyl-ACP => dihydrolipoyl-E2/H (M00881)
